A KEGG organism pathway
Organism: Carnobacterium sp. PL17GRE32 (Prokaryotes > Bacteria > Bacilli > Carnobacterium)
Projected from a reference pathway through KEGG orthologs, so not all of it need apply to this organism.

[Reaction sequence 1]
(1) Pantothenate => D-4'-Phosphopantothenate. ATP + Pantothenate <=> ADP + D-4'-Phosphopantothenate (R03018, EC 2.7.1.33). Catalysed by type I pantothenate kinase: FPV25_01555.
(2) D-4'-Phosphopantothenate => (R)-4'-Phosphopantothenoyl-L-cysteine. CTP + D-4'-Phosphopantothenate + L-Cysteine <=> CMP + Diphosphate + (R)-4'-Phosphopantothenoyl-L-cysteine (R04231, EC 6.3.2.5). Catalysed by phosphopantothenoylcysteine decarboxylase / phosphopantothenate---cysteine ligase: coaBC (FPV25_02170).
(3) (R)-4'-Phosphopantothenoyl-L-cysteine => Pantetheine 4'-phosphate. (R)-4'-Phosphopantothenoyl-L-cysteine <=> Pantetheine 4'-phosphate + CO2 (R03269, EC 4.1.1.36). Catalysed by phosphopantothenoylcysteine decarboxylase / phosphopantothenate---cysteine ligase: coaBC.
(4) Pantetheine 4'-phosphate <=> Dephospho-CoA. ATP + Pantetheine 4'-phosphate <=> Diphosphate + Dephospho-CoA (R03035, EC 2.7.7.3). Catalysed by pantetheine-phosphate adenylyltransferase: coaD (FPV25_02300).
(5) Dephospho-CoA => CoA. ATP + Dephospho-CoA <=> ADP + CoA (R00130, EC 2.7.1.24). Catalysed by dephospho-CoA kinase: FPV25_04865.

[Further reactions]
* L-Valine <=> 3-Methyl-2-oxobutanoic acid. L-Valine + 2-Oxoglutarate <=> 3-Methyl-2-oxobutanoic acid + L-Glutamate (R01214, EC 2.6.1.42). Catalysed by branched-chain amino acid aminotransferase: FPV25_00175, FPV25_06675, FPV25_06830.
* 3-Aminopropanal => beta-Alanine. 3-Aminopropanal + NAD+ + H2O <=> beta-Alanine + NADH + H+ (R00904, EC 1.2.1.3). Catalysed by aldehyde dehydrogenase (NAD+): FPV25_07320.
* CoA + Apo-[acyl-carrier protein] => Acyl-carrier protein + Adenosine 3',5'-bisphosphate. CoA + Apo-[acyl-carrier protein] <=> Adenosine 3',5'-bisphosphate + Acyl-carrier protein (R01625, EC 2.7.8.7). Catalysed by holo-[acyl-carrier protein] synthase: acpS (FPV25_03265).
* Pyruvate => (S)-2-Acetolactate. (S)-2-Acetolactate + CO2 <=> 2 Pyruvate (R00226, EC 2.2.1.6). Catalysed by acetolactate synthase I/II/III large subunit: ilvB (FPV25_03970); acetolactate synthase I/III small subunit: FPV25_03975.
* (S)-2-Acetolactate => (R)-2,3-Dihydroxy-3-methylbutanoate. (R)-2,3-Dihydroxy-3-methylbutanoate + NADP+ <=> (S)-2-Acetolactate + NADPH + H+ (R04439, EC 1.1.1.86). Catalysed by ketol-acid reductoisomerase: ilvC (FPV25_03980).
* Pantetheine => Pantetheine 4'-phosphate. ATP + Pantetheine <=> ADP + Pantetheine 4'-phosphate (R02971, EC 2.7.1.33). Catalysed by type I pantothenate kinase: FPV25_01555.
* N-((R)-Pantothenoyl)-L-cysteine => (R)-4'-Phosphopantothenoyl-L-cysteine. ATP + N-((R)-Pantothenoyl)-L-cysteine <=> ADP + (R)-4'-Phosphopantothenoyl-L-cysteine (R04391, EC 2.7.1.33). Catalysed by type I pantothenate kinase: FPV25_01555.

The pathway described above: Pantothenate and CoA biosynthesis - Carnobacterium sp. PL17GRE32
KEGG pathway carn00770
Class: Metabolism > Metabolism of cofactors and vitamins

[Modules complete in this genome]
* Coenzyme A biosynthesis, pantothenate => CoA (M00120)
